Degradation of aromatic compounds - Psychromicrobium lacuslunae
KEGG pathway ari01220
Organism: Psychromicrobium lacuslunae (Prokaryotes > Bacteria > Actinomycetota > Psychromicrobium)
Derived from the reference map by orthology, which does not show that the pathway is active here.
Class: Pathway map

[Homoprotocatechuate degradation, homoprotocatechuate => 2-oxohept-3-enedioate (module M00533, partly present)]
Step 1: 3,4-Dihydroxyphenylacetate => 2-Hydroxy-5-carboxymethylmuconate semialdehyde. Reaction R03303. No gene is listed for this step.
Step 2: 2-Hydroxy-5-carboxymethylmuconate semialdehyde => 5-Carboxymethyl-2-hydroxymuconate. 2-Hydroxy-5-carboxymethylmuconate semialdehyde + NAD+ + H2O <=> 5-Carboxymethyl-2-hydroxymuconate + NADH + H+ (R04418, EC 1.2.1.60). Catalysed by 5-carboxymethyl-2-hydroxymuconic-semialdehyde dehydrogenase: UM93_06785.
Step 3: 5-Carboxymethyl-2-hydroxymuconate => 5-Carboxy-2-oxohept-3-enedioate. Reaction R04379. No gene is listed for this step.
Step 4: 5-Carboxy-2-oxohept-3-enedioate => 2-Hydroxyhepta-2,4-dienedioate. 5-Carboxy-2-oxohept-3-enedioate <=> 2-Hydroxyhepta-2,4-dienedioate + CO2 (R04380, EC 4.1.1.68). Catalysed by 5-oxopent-3-ene-1,2,5-tricarboxylate decarboxylase / 2-hydroxyhepta-2,4-diene-1,7-dioate isomerase: UM93_06770.
Step 5: 2-Hydroxyhepta-2,4-dienedioate => 2-Oxohept-3-enedioate. 2-Oxohept-3-enedioate <=> 2-Hydroxyhepta-2,4-dienedioate (R04134, EC 5.3.3.-). Catalysed by 5-oxopent-3-ene-1,2,5-tricarboxylate decarboxylase / 2-hydroxyhepta-2,4-diene-1,7-dioate isomerase: UM93_06770.

[Further reactions]
* Catechol => 2-Hydroxymuconate semialdehyde. Catechol + Oxygen <=> 2-Hydroxymuconate semialdehyde (R00816, EC 1.13.11.2). Catalysed by catechol 2,3-dioxygenase: UM93_06265.
* 4-Methylcatechol => 2-Hydroxy-5-methyl-cis,cis-muconic semialdehyde. 4-Methylcatechol + Oxygen <=> 2-Hydroxy-5-methyl-cis,cis-muconic semialdehyde (R05295, EC 1.13.11.2). Catalysed by catechol 2,3-dioxygenase: UM93_06265.
* trans-Cinnamate => cis-3-(3-Carboxyethenyl)-3,5-cyclohexadiene-1,2-diol. trans-Cinnamate + Oxygen + NADH + H+ <=> cis-3-(3-Carboxyethenyl)-3,5-cyclohexadiene-1,2-diol + NAD+ (R06783, EC 1.14.12.19). Catalysed by 3-phenylpropionate/trans-cinnamate dioxygenase ferredoxin component: UM93_03990.
* 4-Methylbenzyl alcohol => p-Tolualdehyde. 4-Methylbenzyl alcohol + NAD+ <=> p-Tolualdehyde + NADH + H+ (R05282, EC 1.1.1.90). Catalysed by aryl-alcohol dehydrogenase: UM93_14885.
* 2-Methylbenzyl alcohol => 2-Methylbenzaldehyde. 2-Methylbenzyl alcohol + NAD+ <=> 2-Methylbenzaldehyde + NADH + H+ (R05348, EC 1.1.1.90). Catalysed by aryl-alcohol dehydrogenase: UM93_14885.
* 3-Methylbenzyl alcohol => 3-Methylbenzaldehyde. 3-Methylbenzyl alcohol + NAD+ <=> 3-Methylbenzaldehyde + NADH + H+ (R05347, EC 1.1.1.90). Catalysed by aryl-alcohol dehydrogenase: UM93_14885.
* Benzyl alcohol => Benzaldehyde. Benzyl alcohol + NAD+ <=> Benzaldehyde + NADH + H+ (R01763, EC 1.1.1.90). Catalysed by aryl-alcohol dehydrogenase: UM93_14885.
* 2,3-Dihydroxytoluene => 2-Hydroxy-6-keto-2,4-heptadienoate. 2,3-Dihydroxytoluene + Oxygen <=> 2-Hydroxy-6-keto-2,4-heptadienoate (R04089, EC 1.13.11.2). Catalysed by catechol 2,3-dioxygenase: UM93_06265.
* Adipate semialdehyde => Adipate. Adipate semialdehyde + NADP+ + H2O <=> Adipate + NADPH + H+ (R05099, EC 1.2.1.4). Catalysed by NADP-dependent aldehyde dehydrogenase: UM93_13775.
* 4-Hydroxyphenylacetate => 3,4-Dihydroxyphenylacetate. 4-Hydroxyphenylacetate + Oxygen + NADH + H+ <=> 3,4-Dihydroxyphenylacetate + NAD+ + H2O (R02698, EC 1.14.14.9). Catalysed by 4-hydroxyphenylacetate 3-monooxygenase: UM93_06905.
* 3-Vinylcatechol => 2-Hydroxy-6-oxoocta-2,4,7-trienoate. 3-Vinylcatechol + Oxygen <=> 2-Hydroxy-6-oxoocta-2,4,7-trienoate (R05404, EC 1.13.11.2). Catalysed by catechol 2,3-dioxygenase: UM93_06265.
* Phenylpropanoate => cis-3-(Carboxy-ethyl)-3,5-cyclo-hexadiene-1,2-diol. Phenylpropanoate + Oxygen + NADH + H+ <=> cis-3-(Carboxy-ethyl)-3,5-cyclo-hexadiene-1,2-diol + NAD+ (R06782, EC 1.14.12.19). Catalysed by 3-phenylpropionate/trans-cinnamate dioxygenase ferredoxin component: UM93_03990.
